One subsystem of 154288.73 (emmamglass/ProbioticsAndWomensHealth), a genome-scale metabolic model of Turicibacter sanguinis: 8 reactions and 9 genes.
The model file names no subsystems; reactions are grouped by the subsystem or pathway that their identifiers have in BiGG, VMH, KEGG or MetaCyc, so a group may be only a fragment of its pathway.
Identifiers like tsg:HLK68_11640 are KEGG genes, often of other species, which seem to stand in for this genome's matching genes.

- Glycerone-phosphate → 2-Oxopropanal + Phosphate in the cytosol. Glycerone-Phosphate Phosphate-Lyase (Methylglyoxal-Forming) (EC 4.2.3.3), encoded by tsg:HLK68_11640.
- 2-Hydroxybutyrate + NAD ⇌ 2-Oxobutyrate + NADH + H+ in the cytosol. 2-Hydroxybutyrate:NAD+ oxidoreductase (EC 1.1.1.27), encoded by tsg:HLK68_07700 or tsg:HLK68_10545 or tsg:HLK68_07510.
- CoA + 2-Oxobutyrate ⇌ Formate + Propionyl-CoA in the cytosol. 2-Oxobutanoate formate lyase (EC 2.3.1.-, 2.3.1.54), encoded by tsg:HLK68_04435.
- CoA + Propionyladenylate ⇌ AMP + H+ + Propionyl-CoA in the cytosol. Propionyladenylate:Coa Propionyltransferase (EC 6.2.1.1, 6.2.1.17), encoded by mhd:Marky_1817.
- Phosphate + Propionyl-CoA ⇌ Propionyl phosphate + CoA in the cytosol. PTAALT-RXN (EC 2.3.1.-, 2.3.1.222, 2.3.1.8), encoded by tsg:HLK68_04370.
- ATP + Propionate ⇌ ADP + Propionyl phosphate in the cytosol. ATP:propanoate phosphotransferase (EC 2.7.2.1, 2.7.2.15), encoded by tsg:HLK68_01155.
- 1,2-Propanediol + NAD ⇌ L-Lactaldehyde + NADH + H+ in the cytosol. Propane-1,2-diol:NAD+ oxidoreductase (EC 1.1.1.77), encoded by tsg:HLK68_02275.
- Propionate + ATP → Propionyladenylate + PPi in the cytosol. ATP:propanoate adenyltransferase (EC 6.2.1.1, 6.2.1.17), encoded by mhd:Marky_1817.

Subsystem: Propanoate metabolism